Glycine, serine, alanine, and threonine metabolism in Escherichia coli KTE182
Subsystem of AGORA2 Escherichia coli KTE182, a genome-scale metabolic model of Escherichia coli KTE182, version 2.01. It holds 23 reactions and 42 genes.

1. aspartate kinase, irreversible
   L-aspartate + ATP → 4-Phospho-L-aspartate + ADP  (cytosol)
   Genes: 1181728.3.4512.peg or 1181728.3.4634.peg or 1181728.3.5256.peg

2. aspartate-semialdehyde dehydrogenase, EC 1.2.1.11
   L-Aspartate 4-semialdehyde + NADP+ + phosphate ⇌ 4-Phospho-L-aspartate + H+ + NADPH  (cytosol)
   Genes: 1181728.3.2544_2.peg or 1181728.3.3901_2.peg

3. Choline sulfate sulfohydrolase, EC 3.1.6.6
   Choline sulfate + H2O → Choline + H+ + sulfate  (cytosol)
   Genes: A13A_RS00430

4. choline dehydrogenase, EC 1.1.1.-, 1.1.1.1
   Choline + NAD+ → betaine aldehyde + H+ + NADH  (cytosol)
   Genes: A13A_RS18355 or (A13A_RS12740 or WP_001538461.1 or WP_000135343.1 or A13A_RS21895 or A13A_RS14110 or WP_001058819.1 or WP_001350789.1 or A13A_RS18290 or A13A_RS00915 or A13A_RS16795)

5. betaine-aldehyde dehydrogenase, EC 1.2.1.8
   betaine aldehyde + H2O + NAD+ → glycine betaine + 2 H+ + NADH  (cytosol)
   Genes: A13A_RS18350

6. betaine-aldehyde dehydrogenase, EC 1.2.1.8
   betaine aldehyde + H2O + NADP+ → glycine betaine + 2 H+ + NADPH  (cytosol)
   Genes: A13A_RS18350

7. homoserine dehydrogenase (NADH), EC 1.1.1.3
   L-homoserine + NAD+ ⇌ L-Aspartate 4-semialdehyde + H+ + NADH  (cytosol)
   Genes: 1181728.3.4512_1.peg or 1181728.3.5256_1.peg

8. homoserine dehydrogenase (NADPH), EC 1.1.1.3
   L-homoserine + NADP+ ⇌ L-Aspartate 4-semialdehyde + H+ + NADPH  (cytosol)
   Genes: 1181728.3.4512.peg or 1181728.3.5256.peg

9. homoserine kinase, EC 2.7.1.39
   ATP + L-homoserine → ADP + H+ + O-phosphonato-L-homoserine(2-)  (cytosol)
   Genes: 1181728.3.5257_6.peg

10. Threonine Synthase, EC 4.2.3.1
   H2O + O-phosphonato-L-homoserine(2-) → phosphate + L-threonine  (cytosol)
   Genes: 1181728.3.5258.peg

11. Threonine aldolase
   L-threonine → Acetaldehyde + Glycine  (cytosol)
   Genes: 1181728.3.831.peg

12. glycine-cleavage complex, EC 1.4.4.2
   Glycine + H+ + Lipoylprotein → S-Aminomethyldihydrolipoylprotein + CO2  (cytosol)
   Genes: A13A_RS05030

13. glycine cleavage complex, EC 2.1.2.10
   S-Aminomethyldihydrolipoylprotein + 5,6,7,8-Tetrahydrofolate → Dihydrolipolprotein + 5,10-Methylenetetrahydrofolate + Ammonium  (cytosol)
   Genes: (A13A_RS05025 and A13A_RS05020) or (WP_001028626.1 or A13A_RS07015)

14. glycine-cleavage complex, EC 1.8.1.4
   Dihydrolipolprotein + NAD+ → H+ + Lipoylprotein + NADH  (cytosol)
   Genes: A13A_RS20560 or (A13A_RS05025 and A13A_RS05030) or unknown genes and A13A_RS05025)

15. Glycine Hydroxymethyltransferase, Reversible, EC 2.1.2.1
   L-serine + 5,6,7,8-Tetrahydrofolate ⇌ Glycine + H2O + 5,10-Methylenetetrahydrofolate  (cytosol)
   Genes: 1181728.3.2806.peg

16. glycine C-acetyltransferase, EC 2.3.1.29
   Acetyl-CoA + Glycine ⇌ L-2-amino-3-oxobutanoic acid + CoA  (cytosol)
   Genes: 1181728.3.3418_5.peg or 1181728.3.4109_4.peg

17. L-threonine dehydrogenase, EC 1.1.1.103
   NAD+ + L-threonine → L-2-amino-3-oxobutanoic acid + H+ + NADH  (cytosol)
   Genes: 1181728.3.4108.peg

18. L-Threonine Deaminase, EC 4.3.1.19
   L-threonine → 2-Oxobutanoate + Ammonium  (cytosol)
   Genes: 1181728.3.3579_2.peg or 1181728.3.4268_3.peg

19. O-carbamoyl-L-serine ammonia-lyase (decarboxylating; pyruvate-forming)
   H2O + H+ + O-Carbamoyl-L-serine ⇌ CO2 + 2 Ammonium + Pyruvate  (cytosol)
   Genes: WP_000626404.1

20. 3-Phospho-D-glycerateNAD+ 2-oxidoreductase, EC 1.1.1.95
   3-Phospho-D-glycerate + NAD+ ⇌ 3-phosphonatooxypyruvate(3-) + H+ + NADH  (cytosol)
   Genes: 1181728.3.3079.peg or 1181728.3.977.peg

21. Phosphoserine Transaminase, EC 2.6.1.52
   3-phosphonatooxypyruvate(3-) + L-glutamate → 2-Oxoglutarate + O-Phospho-L-serine  (cytosol)
   Genes: 1181728.3.868_2.peg

22. Phosphoserine Phosphatase (L-Serine), EC 3.1.3.3
   H2O + O-Phospho-L-serine → phosphate + L-serine  (cytosol)
   Genes: 1181728.3.5237_4.peg

23. d_Serine deaminase, EC 4.3.1.18
   D-serine → Ammonium + Pyruvate  (cytosol)
   Genes: A13A_RS07560 or WP_001539266.1

Genes: 1181728.3.2544_2.peg, 1181728.3.3901_2.peg, 1181728.3.4512.peg, 1181728.3.4634.peg, 1181728.3.5256.peg, A13A_RS18350, A13A_RS18355, A13A_RS12740, WP_001538461.1, WP_000135343.1, A13A_RS21895, A13A_RS14110, WP_001058819.1, WP_001350789.1, A13A_RS18290, A13A_RS00915, A13A_RS16795, A13A_RS00430, A13A_RS05030, A13A_RS05025, A13A_RS05020, WP_001028626.1, A13A_RS07015, A13A_RS20560, 1181728.3.2806.peg, 1181728.3.3418_5.peg, 1181728.3.4109_4.peg, 1181728.3.4512_1.peg, 1181728.3.5256_1.peg, 1181728.3.5257_6.peg, WP_000626404.1, 1181728.3.3079.peg, 1181728.3.977.peg, 1181728.3.868_2.peg, 1181728.3.5237_4.peg, A13A_RS07560, WP_001539266.1, 1181728.3.831.peg, 1181728.3.4108.peg, 1181728.3.3579_2.peg, 1181728.3.4268_3.peg, 1181728.3.5258.peg